Path2Models BMID000000142603: Tryptophan metabolism
Organism: Cyanobium gracile (strain ATCC 27147 / PCC 6307)
5 reactions and 3 genes.
The model assigns no subsystems; reactions are grouped by the KEGG pathway of their KEGG reaction, so a group may be only a fragment of its pathway. Arrows are two-way because the pipeline did not curate directions.

reaction | equation | compartment | EC | gene rule | PMID
MNXR46091_i: R02670 | 2 H(+) + 2 hydrogen peroxide + 2 superoxide + Cinnavalininate <=> 2 3-hydroxyanthranilate + 4 dioxygen | intracellular | 1.11.1.21, 1.11.1.6 | Cyagr_0788 or Cyagr_2580 | -
MNXR280_i: 5-Hydroxykynurenamine:oxygen oxidoreductase(deaminating)(flavin-containing) | H2O + 5-hydroxykynurenamine + dioxygen <=> NH4(+) + H2O + hydrogen peroxide + quinoline-4,6-diol | intracellular | 1.4.3.4 | Cyagr_3104 | -
MNXR54910_i: 3-Hydroxykynurenamine:oxygen oxidoreductase(deaminating)(flavin-containing) | dioxygen + 3-Hydroxykynurenamine <=> NH4(+) + hydrogen peroxide + quinoline-4,8-diol | intracellular | 1.4.3.4 | Cyagr_3104 | -
MNXR276_i: 5-Hydroxytryptamine:oxygen oxidoreductase(deaminating)(flavin-containing) | H(+) + H2O + serotonin + dioxygen <=> H(+) + (5-hydroxyindol-3-yl)acetaldehyde + NH4(+) + hydrogen peroxide | intracellular | 1.4.3.21, 1.4.3.22, 1.4.3.4 | Cyagr_3104 | -
MNXR5148_i: Tryptamine:oxygen oxidoreductase(deaminating) | H(+) + H2O + dioxygen + tryptaminium <=> H(+) + NH4(+) + hydrogen peroxide + indole-3-acetaldehyde | intracellular | 1.4.3.21, 1.4.3.22, 1.4.3.4 | Cyagr_3104 | -

Genes: Cyagr_0788, Cyagr_2580, Cyagr_3104